1114 (emmaatlls/git_repository_emma): Histidine metabolism
Organism: an organism or community that the file does not name
10 reactions and 13 genes.
The model file names no subsystems; reactions are grouped by the subsystem or pathway that their identifiers have in BiGG, VMH, KEGG or MetaCyc, so a group may be only a fragment of its pathway.

reaction | equation | compartment | EC | gene rule | PMID
Phosphoribosylpyrophosphate synthetase | ATP + Alpha-D-Ribose 5-phosphate <=> AMP + H+ + 5-Phospho-alpha-D-ribose 1-diphosphate | cytosol | 2.7.6.1 | OCMEHE_00320 | -
ATP phosphoribosyltransferase | ATP + 5-Phospho-alpha-D-ribose 1-diphosphate => Diphosphate + 1-(5-Phosphoribosyl)-ATP | cytosol | 2.4.2.17 | OCMEHE_02797 | -
Phosphoribosyl-ATP pyrophosphatase | H2O + 1-(5-Phosphoribosyl)-ATP => H+ + Diphosphate + 1-(5-Phosphoribosyl)-AMP | cytosol | 3.6.1.31 | OCMEHE_02795 or OCMEHE_02798 | -
Phosphoribosyl-AMP cyclohydrolase | H2O + 1-(5-Phosphoribosyl)-AMP => 1-(5-Phosphoribosyl)-5-[(5-phosphoribosylamino)methylideneamino]imidazole-4-carboxamide | cytosol | 3.5.4.19 | OCMEHE_02795 | -
1-(5-phosphoribosyl)-5-[(5-phosphoribosylamino)methylideneamino)imidazole-4-carboxamide isomerase | 1-(5-Phosphoribosyl)-5-[(5-phosphoribosylamino)methylideneamino]imidazole-4-carboxamide <=> 5-[(5-phospho-1-deoxyribulos-1-ylamino)methylideneamino]-1-(5-phosphoribosyl)imidazole-4-carboxamide | cytosol | 5.3.1.16 | OCMEHE_03020 | -
Imidazole-glycerol-3-phosphate synthase | L-Glutamine + 5-[(5-phospho-1-deoxyribulos-1-ylamino)methylideneamino]-1-(5-phosphoribosyl)imidazole-4-carboxamide => 5-Amino-1-(5-Phospho-D-ribosyl)imidazole-4-carboxamide + D-erythro-1-(Imidazol-4-yl)glycerol 3-phosphate + L-Glutamate + H+ | cytosol | 2.4.2.-, 4.1.3.- | OCMEHE_02796 and OCMEHE_03021 | -
Imidazoleglycerol-phosphate dehydratase | D-erythro-1-(Imidazol-4-yl)glycerol 3-phosphate => H2O + 3-(Imidazol-4-yl)-2-oxopropyl phosphate | cytosol | 4.2.1.19 | OCMEHE_03022 | -
Histidinol-phosphate transaminase | L-Glutamate + 3-(Imidazol-4-yl)-2-oxopropyl phosphate => 2-Oxoglutarate + L-Histidinol phosphate | cytosol | 2.6.1.9 | OCMEHE_00992 or OCMEHE_03023 | -
Histidinol-phosphatase | H2O + L-Histidinol phosphate => L-Histidinol + Phosphate | cytosol | 3.1.3.15 | OCMEHE_00068 or OCMEHE_02684 or OCMEHE_03022 | -
Histidinol dehydrogenase | H2O + L-Histidinol + 2 NAD+ => 3 H+ + L-Histidine + 2 NADH | cytosol | 1.1.1.23 | OCMEHE_02883 | -

Genes: OCMEHE_02797, OCMEHE_02883, OCMEHE_00068, OCMEHE_02684, OCMEHE_03022, OCMEHE_00992, OCMEHE_03023, OCMEHE_02796, OCMEHE_03021, OCMEHE_02795, OCMEHE_02798, OCMEHE_03020, OCMEHE_00320